One subsystem of AGORA 1.03 Butyricimonas synergistica DSM 23225, a genome-scale metabolic model of Butyricimonas synergistica DSM 23225: 19 reactions and 14 genes.

1. 1-Pyrroline-4-hydroxy-2-carboxylate aminohydrolase (decyclizing)
   1-Pyrroline-4-hydroxy-2-carboxylate + H2O + H+ <-> 2,5-Dioxopentanoate + Ammonium  (cytosol)
   Genes: g.29568.CDS.1225

2. acetylornithine transaminase, EC 2.6.1.11
   N(2)-acetyl-L-ornithine + 2-Oxoglutarate <-> 2-acetamido-5-oxopentanoate + L-glutamate(1-)  (cytosol)
   Genes: 1121129.3.peg.3133

3. ornithine transacetylase, EC 2.3.1.35
   N(2)-acetyl-L-ornithine + L-glutamate(1-) <-> N-acetyl-L-glutamate(2-) + Ornithine  (cytosol)

4. acetylglutamate kinase, EC 2.7.2.8
   N-acetyl-L-glutamate(2-) + ATP -> N-acetyl-L-gamma-glutamyl phosphate(3-) + ADP  (cytosol)
   Genes: 1121129.3.peg.3134

5. putative succinylornthine synthesis (hypothetical reaction)
   Ornithine + Succinate -> H2O + N2-Succinyl-L-ornithine  (cytosol)

6. N-succinyl-L-ornithine transcarbamylase
   Carbamoyl phosphate + N2-Succinyl-L-ornithine -> phosphate + N-succinyl-L-citrulline  (cytosol)

7. N-succinyl-L-citrulline desuccinylase (spontaneous)
   H2O + N-succinyl-L-citrulline -> L-citrulline + H+ + Succinate  (cytosol)

8. ornithine transaminase, EC 2.6.1.13
   2-Oxoglutarate + Ornithine -> L-Glutamate 5-semialdehyde + L-glutamate(1-)  (cytosol)
   Genes: g.29568.CDS.3304

9. Arginine deiminase
   L-argininium(1+) + H2O -> L-citrulline + Ammonium  (cytosol)
   Genes: g.29568.CDS.1608 or g.29568.CDS.1608

10. arginine decarboxylase, EC 4.1.1.19
   L-argininium(1+) + H+ -> agmatinium(2+) + CO2  (cytosol)
   Genes: g.29568.CDS.2191

11. agmatinase, EC 3.5.3.11
   agmatinium(2+) + H2O -> Putrescine + Urea  (cytosol)
   Genes: g.29568.CDS.2234

12. Carbamate kinase
   ATP + CO2 + Ammonium -> ADP + Carbamoyl phosphate + 2 H+  (cytosol)
   Genes: g.29568.CDS.2868

13. N-acetylornithine carbamoyltransferase
   N(2)-acetyl-L-ornithine + Carbamoyl phosphate -> N-Acetyl-L-citrulline + phosphate  (cytosol)
   Genes: 1121129.3.peg.2460

14. L-Erythro-4-Hydroxyglutamate:2-Oxoglutarate Aminotransferase, EC 2.6.1.23
   2-Oxoglutarate + erythro-4-hydroxy-L-glutamate(1-) -> 4-hydroxy-2-oxoglutarate(2-) + L-glutamate(1-)  (cytosol)
   Genes: g.29568.CDS.1937 or g.29568.CDS.2001

15. gamma-glutamyl-gamma aminobutyric acid dehydrogenase, EC 1.2.1.-
   gamma-glutamyl-gamma-butyraldehyde + H2O + NADP+ <-> gamma-glutamyl-gamma aminobutyric acid + 2 H+ + NADPH  (cytosol)
   Genes: g.29568.CDS.3146

16. Gamma-glutamyl-gamma aminobutyric acid dehydrogenase, NAD
   gamma-glutamyl-gamma-butyraldehyde + H2O + NAD+ <-> gamma-glutamyl-gamma aminobutyric acid + 2 H+ + NADH  (cytosol)
   Genes: g.29568.CDS.3146

17. methylthioadenosine nucleosidase, EC 3.2.2.16, 3.2.2.9
   5-Methylthioadenosine + H2O -> 5-Methylthio-D-ribose + Adenine  (cytosol)
   Genes: g.29568.CDS.2953 and g.29568.CDS.2953

18. 5-Methylthioribose-1-Phosphate Isomerase, EC 5.3.1.23
   5-Methylthio-5-deoxy-D-ribose 1-phosphate <-> 5-Methylthio-5-deoxy-D-ribulose 1-phosphate  (cytosol)
   Genes: g.29568.CDS.1722

19. Succinylarginine dihydrolase, EC 3.5.3.23
   2 H2O + 2 H+ + N2-Succinyl-L-arginine -> CO2 + 2 Ammonium + N2-Succinyl-L-ornithine  (cytosol)
   Genes: g.29568.CDS.1608

Subsystem: Arginine and proline metabolism